Pathway: 2-Oxocarboxylic acid metabolism - Thermanaerosceptrum fracticalcis
KEGG pathway tfr01210
Organism: Thermanaerosceptrum fracticalcis (Prokaryotes > Bacteria > Clostridia > Thermanaerosceptrum)
The steps and any description are KEGG's general ones. This genome's genes are matched to them by orthology.
Class: Pathway map

Valine/isoleucine biosynthesis, pyruvate => valine / 2-oxobutanoate => isoleucine (module M00019, complete in this genome)
1. Pyruvate => (S)-2-Acetolactate. (S)-2-Acetolactate + CO2 <=> 2 Pyruvate (R00226, EC 2.2.1.6). Catalysed by acetolactate synthase I/II/III large subunit: ilvB (BR63_10160), ilvB (BR63_10175); acetolactate synthase I/III small subunit: ilvN (BR63_07045), ilvN (BR63_10170).
2. (S)-2-Acetolactate <=> 3-Hydroxy-3-methyl-2-oxobutanoic acid (R05071, EC 1.1.1.86). Catalysed by ketol-acid reductoisomerase: ilvC (BR63_10165).
3. 3-Hydroxy-3-methyl-2-oxobutanoic acid => (R)-2,3-Dihydroxy-3-methylbutanoate. (R)-2,3-Dihydroxy-3-methylbutanoate + NADP+ <=> 3-Hydroxy-3-methyl-2-oxobutanoic acid + NADPH + H+ (R04440, EC 1.1.1.86). Catalysed by ketol-acid reductoisomerase: ilvC.
  Alternative to steps 2-3: (S)-2-Acetolactate => (R)-2,3-Dihydroxy-3-methylbutanoate. (R)-2,3-Dihydroxy-3-methylbutanoate + NADP+ <=> (S)-2-Acetolactate + NADPH + H+ (R04439, EC 1.1.1.86). Catalysed by ketol-acid reductoisomerase: ilvC.
4. (R)-2,3-Dihydroxy-3-methylbutanoate => 3-Methyl-2-oxobutanoic acid. (R)-2,3-Dihydroxy-3-methylbutanoate <=> 3-Methyl-2-oxobutanoic acid + H2O (R04441, EC 4.2.1.9). Catalysed by dihydroxy-acid dehydratase: ilvD (BR63_00540), BR63_02865, BR63_08660, ilvD (BR63_10180), BR63_11825, ilvD (BR63_17660), ilvD (BR63_18470).
5. 3-Methyl-2-oxobutanoic acid <=> L-Valine. L-Valine + 2-Oxoglutarate <=> 3-Methyl-2-oxobutanoic acid + L-Glutamate (R01214, EC 2.6.1.42). Catalysed by branched-chain amino acid aminotransferase: BR63_00645, BR63_14155.
6. New starting compound: 2-Oxobutanoate => (S)-2-Aceto-2-hydroxybutanoate. Pyruvate + 2-Oxobutanoate <=> (S)-2-Aceto-2-hydroxybutanoate + CO2 (R08648, EC 2.2.1.6). Catalysed by acetolactate synthase I/II/III large subunit: ilvB; acetolactate synthase I/III small subunit: ilvN.
7. (S)-2-Aceto-2-hydroxybutanoate <=> (R)-3-Hydroxy-3-methyl-2-oxopentanoate (R05069, EC 1.1.1.86). Catalysed by ketol-acid reductoisomerase: ilvC.
8. (R)-3-Hydroxy-3-methyl-2-oxopentanoate => (R)-2,3-Dihydroxy-3-methylpentanoate. (R)-2,3-Dihydroxy-3-methylpentanoate + NADP+ <=> (R)-3-Hydroxy-3-methyl-2-oxopentanoate + NADPH + H+ (R05068, EC 1.1.1.86). Catalysed by ketol-acid reductoisomerase: ilvC.
9. (R)-2,3-Dihydroxy-3-methylpentanoate => (S)-3-Methyl-2-oxopentanoic acid. (R)-2,3-Dihydroxy-3-methylpentanoate <=> (S)-3-Methyl-2-oxopentanoic acid + H2O (R05070, EC 4.2.1.9). Catalysed by dihydroxy-acid dehydratase: ilvD, BR63_02865, BR63_08660, BR63_11825.
10. (S)-3-Methyl-2-oxopentanoic acid <=> L-Isoleucine. L-Isoleucine + 2-Oxoglutarate <=> (S)-3-Methyl-2-oxopentanoic acid + L-Glutamate (R02199, EC 2.6.1.42). Catalysed by branched-chain amino acid aminotransferase: BR63_00645, BR63_14155.

Ornithine biosynthesis, glutamate => ornithine (module M00028, complete in this genome)
1. L-Glutamate => N-Acetyl-L-glutamate. Acetyl-CoA + L-Glutamate <=> CoA + N-Acetyl-L-glutamate (R00259, EC 2.3.1.1). Catalysed by amino-acid N-acetyltransferase: BR63_01480; glutamate N-acetyltransferase / amino-acid N-acetyltransferase: argJ (BR63_15085).
2. N-Acetyl-L-glutamate => N-Acetyl-L-glutamate 5-phosphate. ATP + N-Acetyl-L-glutamate <=> ADP + N-Acetyl-L-glutamate 5-phosphate (R02649, EC 2.7.2.8). Catalysed by acetylglutamate kinase: argB (BR63_15090).
3. N-Acetyl-L-glutamate 5-phosphate => N-Acetyl-L-glutamate 5-semialdehyde. N-Acetyl-L-glutamate 5-semialdehyde + Orthophosphate + NADP+ <=> N-Acetyl-L-glutamate 5-phosphate + NADPH + H+ (R03443, EC 1.2.1.38). Catalysed by N-acetyl-gamma-glutamyl-phosphate reductase: BR63_15080.
4. N-Acetyl-L-glutamate 5-semialdehyde => N-Acetylornithine. N-Acetylornithine + 2-Oxoglutarate <=> N-Acetyl-L-glutamate 5-semialdehyde + L-Glutamate (R02283, EC 2.6.1.11). Catalysed by acetylornithine/N-succinyldiaminopimelate aminotransferase: BR63_15095.
5. N-Acetylornithine => L-Ornithine. N-Acetylornithine + L-Glutamate <=> L-Ornithine + N-Acetyl-L-glutamate (R02282, EC 2.3.1.35). Catalysed by glutamate N-acetyltransferase / amino-acid N-acetyltransferase: argJ.

Leucine biosynthesis, 2-oxoisovalerate => 2-oxoisocaproate (module M00432, complete in this genome)
1. 3-Methyl-2-oxobutanoic acid + Acetyl-CoA => alpha-Isopropylmalate. alpha-Isopropylmalate + CoA <=> Acetyl-CoA + 3-Methyl-2-oxobutanoic acid + H2O (R01213, EC 2.3.3.13). Catalysed by 2-isopropylmalate synthase: BR63_10155.
2. alpha-Isopropylmalate => (2R,3S)-3-Isopropylmalate. alpha-Isopropylmalate <=> 2-Isopropylmaleate + H2O (R03968, EC 4.2.1.33). Catalysed by 3-isopropylmalate/(R)-2-methylmalate dehydratase large subunit: BR63_07960, leuC (BR63_10150), BR63_15905, BR63_15945; 3-isopropylmalate/(R)-2-methylmalate dehydratase small subunit: BR63_07965, leuD (BR63_10145), BR63_15910, BR63_15950. Then: (2R,3S)-3-Isopropylmalate <=> 2-Isopropylmaleate + H2O (R04001, EC 4.2.1.33). Catalysed by 3-isopropylmalate/(R)-2-methylmalate dehydratase large subunit: BR63_07960, leuC, BR63_15905, BR63_15945; 3-isopropylmalate/(R)-2-methylmalate dehydratase small subunit: BR63_07965, leuD, BR63_15910, BR63_15950.
3. (2R,3S)-3-Isopropylmalate => 4-Methyl-2-oxopentanoate. (2R,3S)-3-Isopropylmalate + NAD+ <=> (2S)-2-Isopropyl-3-oxosuccinate + NADH + H+ (R04426, EC 1.1.1.85). Catalysed by 3-isopropylmalate dehydrogenase: leuB (BR63_10140). Then: 4-Methyl-2-oxopentanoate + CO2 <=> (2S)-2-Isopropyl-3-oxosuccinate (R01652). Non-enzymatic.

Pyruvate oxidation, pyruvate => acetyl-CoA (module M00307, complete in this genome)
1. Pyruvate + Thiamin diphosphate => 2-(alpha-Hydroxyethyl)thiamine diphosphate. Pyruvate + Thiamin diphosphate <=> 2-(alpha-Hydroxyethyl)thiamine diphosphate + CO2 (R00014, EC 2.2.1.6). Catalysed by acetolactate synthase I/II/III large subunit: ilvB; acetolactate synthase I/III small subunit: ilvN.
2. 2-(alpha-Hydroxyethyl)thiamine diphosphate + Enzyme N6-(lipoyl)lysine => [Dihydrolipoyllysine-residue acetyltransferase] S-acetyldihydrolipoyllysine + Thiamin diphosphate. Reaction R03270. No gene is listed for this step.
3. [Dihydrolipoyllysine-residue acetyltransferase] S-acetyldihydrolipoyllysine => Acetyl-CoA + Enzyme N6-(dihydrolipoyl)lysine. Acetyl-CoA + Enzyme N6-(dihydrolipoyl)lysine <=> CoA + [Dihydrolipoyllysine-residue acetyltransferase] S-acetyldihydrolipoyllysine (R02569, EC 2.3.1.12). Catalysed by pyruvate dehydrogenase E2 component (dihydrolipoyllysine-residue acetyltransferase): BR63_11880, BR63_14100, BR63_16920.
  Alternative to steps 1-3: Pyruvate => Acetyl-CoA. Pyruvate + CoA + NAD+ <=> Acetyl-CoA + CO2 + NADH + H+ (R00209, EC 1.2.1.104). Catalysed by dihydrolipoyl dehydrogenase: lpdA (BR63_02285), lpdA (BR63_11035), lpdA (BR63_11875), lpdA (BR63_14105), lpdA (BR63_16925); pyruvate dehydrogenase E2 component (dihydrolipoyllysine-residue acetyltransferase): BR63_11880, BR63_14100, BR63_16920. Alternatively: 2 Reduced ferredoxin + Acetyl-CoA + CO2 + 2 H+ <=> 2 Oxidized ferredoxin + Pyruvate + CoA (R01196, EC 1.2.7.1, 1.2.7.11). Catalysed by pyruvate ferredoxin oxidoreductase alpha subunit: porA (BR63_09505); pyruvate ferredoxin oxidoreductase beta subunit: BR63_09500; pyruvate ferredoxin oxidoreductase delta subunit: BR63_09510; pyruvate ferredoxin oxidoreductase gamma subunit: BR63_09515; 2-oxoglutarate/2-oxoacid ferredoxin oxidoreductase subunit alpha: BR63_00550, BR63_04260, vorB (BR63_09980), vorB (BR63_10130), vorB (BR63_10590), BR63_13320, BR63_13735, BR63_18445; 2-oxoglutarate/2-oxoacid ferredoxin oxidoreductase subunit beta: BR63_00555, BR63_04265, BR63_09975, BR63_10125, BR63_10585, BR63_13315, BR63_13740, BR63_18440; pyruvate-ferredoxin/flavodoxin oxidoreductase: nifJ (BR63_08010), nifJ (BR63_17590). Alternatively: Pyruvate + CoA + Oxidized flavodoxin <=> Acetyl-CoA + CO2 + Reduced flavodoxin (R10866, EC 1.2.8.1). Catalysed by pyruvate-ferredoxin/flavodoxin oxidoreductase: nifJ.
4. Enzyme N6-(dihydrolipoyl)lysine => Enzyme N6-(lipoyl)lysine. Enzyme N6-(dihydrolipoyl)lysine + NAD+ <=> Enzyme N6-(lipoyl)lysine + NADH + H+ (R07618, EC 1.8.1.4). Catalysed by dihydrolipoyl dehydrogenase: lpdA.

Citrate cycle, first carbon oxidation, oxaloacetate => 2-oxoglutarate (module M00010, partly present)
1. Oxaloacetate + Acetyl-CoA => Citrate. Reaction R00351. No gene is listed for this step.
2. Citrate => Isocitrate. Citrate <=> cis-Aconitate + H2O (R01325, EC 4.2.1.3). Catalysed by aconitate hydratase: BR63_18260. Then: Isocitrate <=> cis-Aconitate + H2O (R01900, EC 4.2.1.3). Catalysed by aconitate hydratase: BR63_18260. Alternatively: Citrate <=> Isocitrate (R01324, EC 4.2.1.3). Catalysed by aconitate hydratase: BR63_18260.
3. Isocitrate => 2-Oxoglutarate. Isocitrate + NAD+ <=> 2-Oxoglutarate + CO2 + NADH + H+ (R00709, EC 1.1.1.41). Catalysed by isocitrate dehydrogenase (NAD+): BR63_18255.

Isoleucine biosynthesis, pyruvate => 2-oxobutanoate (module M00535, partly present)
1. Pyruvate => (R)-2-Methylmalate. Reaction R07399. No gene is listed for this step.
2. (R)-2-Methylmalate => 2-Methylmaleate. (R)-2-Methylmalate <=> 2-Methylmaleate + H2O (R03896, EC 4.2.1.35). Catalysed by 3-isopropylmalate/(R)-2-methylmalate dehydratase large subunit: BR63_07960, leuC, BR63_15905, BR63_15945; 3-isopropylmalate/(R)-2-methylmalate dehydratase small subunit: BR63_07965, leuD, BR63_15910, BR63_15950.
3. 2-Methylmaleate => D-erythro-3-Methylmalate. 2-Methylmaleate + H2O <=> D-erythro-3-Methylmalate (R03898, EC 4.2.1.35). Catalysed by 3-isopropylmalate/(R)-2-methylmalate dehydratase large subunit: BR63_07960, leuC, BR63_15905, BR63_15945; 3-isopropylmalate/(R)-2-methylmalate dehydratase small subunit: BR63_07965, leuD, BR63_15910, BR63_15950.
4. D-erythro-3-Methylmalate => 2-Oxobutanoate. 2-Oxobutanoate + CO2 + NADH + H+ <=> D-erythro-3-Methylmalate + NAD+ (R00994, EC 1.1.1.85). Catalysed by 3-isopropylmalate dehydrogenase: leuB.

Further reactions
  L-Aspartate => 4-Phospho-L-aspartate. ATP + L-Aspartate <=> ADP + 4-Phospho-L-aspartate (R00480, EC 2.7.2.4). Catalysed by aspartate kinase: BR63_08915.
  4-Phospho-L-aspartate => L-Aspartate 4-semialdehyde. L-Aspartate 4-semialdehyde + Orthophosphate + NADP+ <=> 4-Phospho-L-aspartate + NADPH + H+ (R02291, EC 1.2.1.11). Catalysed by aspartate-semialdehyde dehydrogenase: BR63_04920, BR63_08920.
  2-Oxoglutarate => Succinyl-CoA. 2 Reduced ferredoxin + Succinyl-CoA + CO2 + 2 H+ <=> 2 Oxidized ferredoxin + 2-Oxoglutarate + CoA (R01197, EC 1.2.7.11, 1.2.7.3). Catalysed by 2-oxoglutarate/2-oxoacid ferredoxin oxidoreductase subunit alpha: BR63_00550, BR63_04260, vorB, BR63_13320, BR63_13735, BR63_18445; 2-oxoglutarate/2-oxoacid ferredoxin oxidoreductase subunit beta: BR63_00555, BR63_04265, BR63_09975, BR63_10125, BR63_10585, BR63_13315, BR63_13740, BR63_18440; 2-oxoglutarate ferredoxin oxidoreductase subunit delta: BR63_00545, BR63_04060, BR63_04255, BR63_09985, BR63_10135, BR63_10595, BR63_13310, BR63_13750, BR63_18450; 2-oxoglutarate ferredoxin oxidoreductase subunit gamma: BR63_00560, BR63_04270, BR63_09970, BR63_10120, BR63_10580, BR63_13305, BR63_13745, BR63_18435.
  2-Oxoglutarate => Succinyl-CoA. 2-Oxoglutarate + CoA + NAD+ <=> Succinyl-CoA + CO2 + NADH + H+ (R08549, EC 1.2.1.105). Catalysed by dihydrolipoyl dehydrogenase: lpdA.
  2-Oxoadipate => Glutaryl-CoA. 2-Oxoadipate + CoA + NAD+ <=> Glutaryl-CoA + CO2 + NADH + H+ (R01933, EC 1.2.1.-). Catalysed by dihydrolipoyl dehydrogenase: lpdA.
  2-Oxoadipate <=> L-2-Aminoadipate. L-2-Aminoadipate + 2-Oxoglutarate <=> 2-Oxoadipate + L-Glutamate (R01939, EC 2.6.1.39). Catalysed by 2-aminoadipate transaminase: BR63_02045, BR63_08605, BR63_13070.
  3-Methyl-2-oxobutanoic acid => 2-Methylpropanoyl-CoA. 3-Methyl-2-oxobutanoic acid + CoA + NAD+ <=> 2-Methylpropanoyl-CoA + CO2 + NADH + H+ (R01210, EC 1.2.1.25). Catalysed by dihydrolipoyl dehydrogenase: lpdA.
  2-Oxobutanoate => Propanoyl-CoA. 2 Oxidized ferredoxin + 2-Oxobutanoate + CoA <=> 2 Reduced ferredoxin + Propanoyl-CoA + CO2 + 2 H+ (R01199, EC 1.2.7.1). Catalysed by pyruvate ferredoxin oxidoreductase alpha subunit: porA; pyruvate ferredoxin oxidoreductase beta subunit: BR63_09500; pyruvate ferredoxin oxidoreductase delta subunit: BR63_09510; pyruvate ferredoxin oxidoreductase gamma subunit: BR63_09515.
  2-Oxobutanoate <=> (S)-2-Aminobutanoate. (S)-2-Aminobutanoate + 2-Oxoglutarate <=> 2-Oxobutanoate + L-Glutamate (R10991, EC 2.6.1.42). Catalysed by branched-chain amino acid aminotransferase: BR63_00645, BR63_14155.
  (S)-3-Methyl-2-oxopentanoic acid => (S)-2-Methylbutanoyl-CoA. (S)-3-Methyl-2-oxopentanoic acid + CoA + NAD+ <=> (S)-2-Methylbutanoyl-CoA + CO2 + NADH + H+ (R03171, EC 1.2.1.25). Catalysed by dihydrolipoyl dehydrogenase: lpdA.
  alpha-Isopropylmalate => (2R,3S)-3-Isopropylmalate. (2R,3S)-3-Isopropylmalate <=> alpha-Isopropylmalate (R10170, EC 4.2.1.33). Catalysed by 3-isopropylmalate/(R)-2-methylmalate dehydratase large subunit: BR63_07960, leuC, BR63_15905, BR63_15945; 3-isopropylmalate/(R)-2-methylmalate dehydratase small subunit: BR63_07965, leuD, BR63_15910, BR63_15950.
  (2R,3S)-3-Isopropylmalate => 4-Methyl-2-oxopentanoate. (2R,3S)-3-Isopropylmalate + NAD+ <=> 4-Methyl-2-oxopentanoate + CO2 + NADH + H+ (R10052, EC 1.1.1.85). Catalysed by 3-isopropylmalate dehydrogenase: leuB.
  4-Methyl-2-oxopentanoate <=> L-Leucine. L-Leucine + 2-Oxoglutarate <=> 4-Methyl-2-oxopentanoate + L-Glutamate (R01090, EC 2.6.1.42). Catalysed by branched-chain amino acid aminotransferase: BR63_00645, BR63_14155.
  4-Methyl-2-oxopentanoate => 3-Methylbutanoyl-CoA. 4-Methyl-2-oxopentanoate + CoA + NAD+ <=> 3-Methylbutanoyl-CoA + CO2 + NADH + H+ (R01651, EC 1.2.1.25). Catalysed by dihydrolipoyl dehydrogenase: lpdA.
  L-Alanine <=> Pyruvate. L-Alanine + Glyoxylate <=> Pyruvate + Glycine (R00369, EC 2.6.1.44, 2.6.1.-). Catalysed by alanine-glyoxylate transaminase / serine-glyoxylate transaminase / serine-pyruvate transaminase: BR63_07000; 2-aminoadipate transaminase: BR63_02045, BR63_08605, BR63_13070.
  2-(2'-Methylthio)ethylmalic acid <=> 3-(2'-Methylthio)ethylmalic acid (R08620, EC 4.2.1.170). Catalysed by 3-isopropylmalate/(R)-2-methylmalate dehydratase large subunit: BR63_07960, leuC, BR63_15905, BR63_15945.
  Links 2-Oxo-5-methylthiopentanoic acid and Homomethionine. 2-Oxo-5-methylthiopentanoic acid + L-Amino acid <=> Homomethionine + 2-Oxo acid (R08622, EC 2.6.1.-). Catalysed by branched-chain amino acid aminotransferase: BR63_00645, BR63_14155.
  2-(3'-Methylthio)propylmalic acid <=> 3-(3'-Methylthio)propylmalic acid (R08624, EC 4.2.1.170). Catalysed by 3-isopropylmalate/(R)-2-methylmalate dehydratase large subunit: BR63_07960, leuC, BR63_15905, BR63_15945.
  Links 2-Oxo-6-methylthiohexanoic acid and Dihomomethionine. 2-Oxo-6-methylthiohexanoic acid + L-Amino acid <=> Dihomomethionine + 2-Oxo acid (R08626, EC 2.6.1.-). Catalysed by branched-chain amino acid aminotransferase: BR63_00645, BR63_14155.
  2-(4'-Methylthio)butylmalic acid <=> 3-(4'-Methylthio)butylmalic acid (R08628, EC 4.2.1.170). Catalysed by 3-isopropylmalate/(R)-2-methylmalate dehydratase large subunit: BR63_07960, leuC, BR63_15905, BR63_15945.
  2-(5'-Methylthio)pentylmalic acid <=> 3-(5'-Methylthio)pentylmalic acid (R08634, EC 4.2.1.170). Catalysed by 3-isopropylmalate/(R)-2-methylmalate dehydratase large subunit: BR63_07960, leuC, BR63_15905, BR63_15945.
  2-(6'-Methylthio)hexylmalic acid <=> 3-(6'-Methylthio)hexylmalic acid (R08641, EC 4.2.1.170). Catalysed by 3-isopropylmalate/(R)-2-methylmalate dehydratase large subunit: BR63_07960, leuC, BR63_15905, BR63_15945.
  2-(7'-Methylthio)heptylmalic acid <=> 3-(7'-Methylthio)heptylmalic acid (R08645, EC 4.2.1.170). Catalysed by 3-isopropylmalate/(R)-2-methylmalate dehydratase large subunit: BR63_07960, leuC, BR63_15905, BR63_15945.

Modules complete in this genome
  Valine/isoleucine biosynthesis, pyruvate => valine / 2-oxobutanoate => isoleucine (M00019)
  Ornithine biosynthesis, glutamate => ornithine (M00028)
  Leucine biosynthesis, 2-oxoisovalerate => 2-oxoisocaproate (M00432)
  Pyruvate oxidation, pyruvate => acetyl-CoA (M00307)
